One subsystem of Path2Models BMID000000142510, a genome-scale metabolic model of Simiduia agarivorans (strain DSM 21679 / JCM 13881 / BCRC 17597 / SA1): 3 reactions and 7 genes.
The model assigns no subsystems; reactions are grouped by the KEGG pathway of their KEGG reaction, so a group may be only a fragment of its pathway. Arrows are two-way because the pipeline did not curate directions.

1. (S)-3-Hydroxybutanoyl-CoA hydro-lyase, EC 4.2.1.-, 4.2.1.116, 4.2.1.17, 4.2.1.55
   H2O + crotonoyl-CoA(4-) <-> (S)-3-hydroxybutanoyl-CoA(4-)  (intracellular)
   Genes: M5M_01685 or M5M_04885 or M5M_08495 or M5M_18535

2. 4-Nitrophenyl phosphate phosphohydrolase, EC 3.1.3.1, 3.1.3.2, 3.1.3.41
   H2O + 4-nitrophenyl phosphate <-> H(+) + 4-nitrophenolate + phosphate  (intracellular)
   Genes: M5M_16895 or M5M_18020

3. Acylamide aminohydrolase, EC 3.5.1.13, 3.5.1.4, 3.5.5.1
   H2O + benzamide <-> NH4(+) + benzoate  (intracellular)
   Genes: M5M_06330

Subsystem: Aminobenzoate degradation